# Biosynthesis of secondary metabolites - Chryseobacterium sp. KCF3-3 (part 1 of 2)
KEGG pathway chrk01110
Organism: Chryseobacterium sp. KCF3-3 (Prokaryotes > Bacteria > Bacteroidota > Chryseobacterium)
Genes are placed on KEGG's reference pathway by orthology. The organism may not use every step.
Only part of this genome's gene assignments is listed here.
Class: Pathway map

Histidine biosynthesis, PRPP => histidine (module M00026, complete in this genome):
(1) 5-Phospho-alpha-D-ribose 1-diphosphate <=> 1-(5-Phospho-D-ribosyl)-ATP. 1-(5-Phospho-D-ribosyl)-ATP + Diphosphate <=> ATP + 5-Phospho-alpha-D-ribose 1-diphosphate (R01071, EC 2.4.2.17). Catalysed by ATP phosphoribosyltransferase: hisG (KCF3NO3_38460).
(2) 1-(5-Phospho-D-ribosyl)-ATP <=> Phosphoribosyl-AMP. 1-(5-Phospho-D-ribosyl)-ATP + H2O <=> Phosphoribosyl-AMP + Diphosphate (R04035, EC 3.6.1.31). Catalysed by phosphoribosyl-AMP cyclohydrolase / phosphoribosyl-ATP pyrophosphohydrolase: hisIE (KCF3NO3_38540).
(3) Phosphoribosyl-AMP <=> 5-(5-Phospho-D-ribosylaminoformimino)-1-(5-phosphoribosyl)-imidazole-4-carboxamide. Phosphoribosyl-AMP + H2O <=> 5-(5-Phospho-D-ribosylaminoformimino)-1-(5-phosphoribosyl)-imidazole-4-carboxamide (R04037, EC 3.5.4.19). Catalysed by phosphoribosyl-AMP cyclohydrolase / phosphoribosyl-ATP pyrophosphohydrolase: hisIE.
(4) 5-(5-Phospho-D-ribosylaminoformimino)-1-(5-phosphoribosyl)-imidazole-4-carboxamide <=> N-(5'-Phospho-D-1'-ribulosylformimino)-5-amino-1-(5''-phospho-D-ribosyl)-4-imidazolecarboxamide (R04640, EC 5.3.1.16). Catalysed by phosphoribosylformimino-5-aminoimidazole carboxamide ribotide isomerase: hisA (KCF3NO3_38520).
(5) N-(5'-Phospho-D-1'-ribulosylformimino)-5-amino-1-(5''-phospho-D-ribosyl)-4-imidazolecarboxamide <=> D-erythro-1-(Imidazol-4-yl)glycerol 3-phosphate. N-(5'-Phospho-D-1'-ribulosylformimino)-5-amino-1-(5''-phospho-D-ribosyl)-4-imidazolecarboxamide + L-Glutamine <=> D-erythro-1-(Imidazol-4-yl)glycerol 3-phosphate + 1-(5'-Phosphoribosyl)-5-amino-4-imidazolecarboxamide + L-Glutamate (R04558, EC 4.3.2.10). Catalysed by imidazole glycerol-phosphate synthase subunit HisF: hisF (KCF3NO3_38530); imidazole glycerol-phosphate synthase subunit HisH: hisH (KCF3NO3_38510).
(6) D-erythro-1-(Imidazol-4-yl)glycerol 3-phosphate <=> 3-(Imidazol-4-yl)-2-oxopropyl phosphate. D-erythro-1-(Imidazol-4-yl)glycerol 3-phosphate <=> 3-(Imidazol-4-yl)-2-oxopropyl phosphate + H2O (R03457, EC 4.2.1.19). Catalysed by imidazoleglycerol-phosphate dehydratase / histidinol-phosphatase: hisB (KCF3NO3_38500).
(7) 3-(Imidazol-4-yl)-2-oxopropyl phosphate <=> L-Histidinol phosphate. L-Histidinol phosphate + 2-Oxoglutarate <=> 3-(Imidazol-4-yl)-2-oxopropyl phosphate + L-Glutamate (R03243, EC 2.6.1.9). Catalysed by histidinol-phosphate aminotransferase: hisC (KCF3NO3_38490).
(8) L-Histidinol phosphate <=> L-Histidinol. L-Histidinol phosphate + H2O <=> L-Histidinol + Orthophosphate (R03013, EC 3.1.3.15). Catalysed by imidazoleglycerol-phosphate dehydratase / histidinol-phosphatase: hisB.
(9) L-Histidinol <=> L-Histidinal. L-Histidinol + NAD+ <=> L-Histidinal + NADH + H+ (R03012, EC 1.1.1.23). Catalysed by histidinol dehydrogenase: hisD (KCF3NO3_38470).
(10) L-Histidinal <=> L-Histidine. L-Histidinal + H2O + NAD+ <=> L-Histidine + NADH + H+ (R01163, EC 1.1.1.23). Catalysed by histidinol dehydrogenase: hisD.

Valine/isoleucine biosynthesis, pyruvate => valine / 2-oxobutanoate => isoleucine (module M00019, complete in this genome):
(1) Pyruvate <=> (S)-2-Acetolactate. (S)-2-Acetolactate + CO2 <=> 2 Pyruvate (R00226, EC 2.2.1.6). Catalysed by acetolactate synthase I/II/III large subunit: ilvB (KCF3NO3_29020).
(2) (S)-2-Acetolactate <=> 3-Hydroxy-3-methyl-2-oxobutanoic acid (R05071, EC 1.1.1.86). Catalysed by ketol-acid reductoisomerase: ilvC (KCF3NO3_29040).
(3) 3-Hydroxy-3-methyl-2-oxobutanoic acid <=> (R)-2,3-Dihydroxy-3-methylbutanoate. (R)-2,3-Dihydroxy-3-methylbutanoate + NADP+ <=> 3-Hydroxy-3-methyl-2-oxobutanoic acid + NADPH + H+ (R04440, EC 1.1.1.86). Catalysed by ketol-acid reductoisomerase: ilvC.
  Alternative to steps 2-3: (S)-2-Acetolactate => (R)-2,3-Dihydroxy-3-methylbutanoate. (R)-2,3-Dihydroxy-3-methylbutanoate + NADP+ <=> (S)-2-Acetolactate + NADPH + H+ (R04439, EC 1.1.1.86). Catalysed by ketol-acid reductoisomerase: ilvC.
(4) (R)-2,3-Dihydroxy-3-methylbutanoate <=> 3-Methyl-2-oxobutanoic acid. (R)-2,3-Dihydroxy-3-methylbutanoate <=> 3-Methyl-2-oxobutanoic acid + H2O (R04441, EC 4.2.1.9). Catalysed by dihydroxy-acid dehydratase: ilvD (KCF3NO3_29010).
(5) 3-Methyl-2-oxobutanoic acid <=> L-Valine. Reaction R01214.
(6) New starting compound: 2-Oxobutanoate <=> (S)-2-Aceto-2-hydroxybutanoate. Pyruvate + 2-Oxobutanoate <=> (S)-2-Aceto-2-hydroxybutanoate + CO2 (R08648, EC 2.2.1.6). Catalysed by acetolactate synthase I/II/III large subunit: ilvB.
(7) (S)-2-Aceto-2-hydroxybutanoate <=> (R)-3-Hydroxy-3-methyl-2-oxopentanoate (R05069, EC 1.1.1.86). Catalysed by ketol-acid reductoisomerase: ilvC.
(8) (R)-3-Hydroxy-3-methyl-2-oxopentanoate <=> (R)-2,3-Dihydroxy-3-methylpentanoate. (R)-2,3-Dihydroxy-3-methylpentanoate + NADP+ <=> (R)-3-Hydroxy-3-methyl-2-oxopentanoate + NADPH + H+ (R05068, EC 1.1.1.86). Catalysed by ketol-acid reductoisomerase: ilvC.
(9) (R)-2,3-Dihydroxy-3-methylpentanoate <=> (S)-3-Methyl-2-oxopentanoic acid. (R)-2,3-Dihydroxy-3-methylpentanoate <=> (S)-3-Methyl-2-oxopentanoic acid + H2O (R05070, EC 4.2.1.9). Catalysed by dihydroxy-acid dehydratase: ilvD.
(10) (S)-3-Methyl-2-oxopentanoic acid <=> L-Isoleucine. Reaction R02199.

Glyoxylate cycle (module M00012, complete in this genome):
(1) Acetyl-CoA + Oxaloacetate <=> Citrate. Citrate + CoA <=> Acetyl-CoA + H2O + Oxaloacetate (R00351, EC 2.3.3.5). Catalysed by 2-methylcitrate synthase: prpC (KCF3NO3_26990).
(2) Citrate <=> cis-Aconitate. Reaction R01325.
(3) cis-Aconitate <=> Isocitrate. Reaction R01900.
(4) Isocitrate <=> Glyoxylate. Isocitrate <=> Succinate + Glyoxylate (R00479, EC 4.1.3.1). Catalysed by isocitrate/methylisocitrate lyase: aceA (KCF3NO3_06590).
(5) Acetyl-CoA + Glyoxylate <=> (S)-Malate. (S)-Malate + CoA <=> Acetyl-CoA + H2O + Glyoxylate (R00472, EC 2.3.3.9). Catalysed by malate synthase: aceB (KCF3NO3_06600).
(6) (S)-Malate <=> Oxaloacetate. (S)-Malate + NAD+ <=> Oxaloacetate + NADH + H+ (R00342, EC 1.1.1.37). Catalysed by malate dehydrogenase: KCF3NO3_04150.

dTDP-L-Rha biosynthesis, Glc-1P => dTDP-L-Rha (module M00793, complete in this genome):
(1) D-Glucose 1-phosphate <=> dTDP-glucose. dTTP + D-Glucose 1-phosphate <=> Diphosphate + dTDP-glucose (R02328, EC 2.7.7.24). Catalysed by glucose-1-phosphate thymidylyltransferase: rfbA (KCF3NO3_19480).
(2) dTDP-glucose <=> dTDP-4-oxo-6-deoxy-D-glucose. dTDP-glucose <=> dTDP-4-oxo-6-deoxy-D-glucose + H2O (R06513, EC 4.2.1.46). Catalysed by dTDP-glucose 4,6-dehydratase: rfbB (KCF3NO3_19500).
(3) dTDP-4-oxo-6-deoxy-D-glucose <=> dTDP-4-dehydro-beta-L-rhamnose (R06514, EC 5.1.3.13). Catalysed by dTDP-4-dehydrorhamnose 3,5-epimerase: rfbC (KCF3NO3_05100).
(4) dTDP-4-dehydro-beta-L-rhamnose <=> dTDP-L-rhamnose. dTDP-L-rhamnose + NADP+ <=> dTDP-4-dehydro-beta-L-rhamnose + NADPH + H+ (R02777, EC 1.1.1.133). Catalysed by dTDP-4-dehydrorhamnose reductase: rfbD (KCF3NO3_11250).

Tryptophan biosynthesis, chorismate => tryptophan (module M00023, complete in this genome):
(1) Chorismate <=> Anthranilate. Chorismate + Ammonia <=> Anthranilate + Pyruvate + H2O (R00985, EC 4.1.3.27). Catalysed by anthranilate synthase component II: KCF3NO3_30670. Alternatively: Chorismate + L-Glutamine <=> Anthranilate + Pyruvate + L-Glutamate (R00986, EC 4.1.3.27). Catalysed by anthranilate synthase component II: KCF3NO3_30670.
(2) Anthranilate <=> N-(5-Phospho-D-ribosyl)anthranilate. Reaction R01073.
(3) N-(5-Phospho-D-ribosyl)anthranilate <=> 1-(2-Carboxyphenylamino)-1-deoxy-D-ribulose 5-phosphate. Reaction R03509.
(4) 1-(2-Carboxyphenylamino)-1-deoxy-D-ribulose 5-phosphate <=> Indoleglycerol phosphate. Reaction R03508.
(5) Indoleglycerol phosphate <=> L-Tryptophan. L-Serine + Indoleglycerol phosphate <=> L-Tryptophan + D-Glyceraldehyde 3-phosphate + H2O (R02722, EC 4.2.1.20). Catalysed by tryptophan synthase alpha chain: trpA (KCF3NO3_30600).

Leucine biosynthesis, 2-oxoisovalerate => 2-oxoisocaproate (module M00432, complete in this genome):
(1) 3-Methyl-2-oxobutanoic acid + Acetyl-CoA <=> alpha-Isopropylmalate. Reaction R01213.
(2) alpha-Isopropylmalate <=> (2R,3S)-3-Isopropylmalate. alpha-Isopropylmalate <=> 2-Isopropylmaleate + H2O (R03968, EC 4.2.1.33). Catalysed by 3-isopropylmalate/(R)-2-methylmalate dehydratase large subunit: leuC (KCF3NO3_38760); 3-isopropylmalate/(R)-2-methylmalate dehydratase small subunit: leuD (KCF3NO3_38770). Then: (2R,3S)-3-Isopropylmalate <=> 2-Isopropylmaleate + H2O (R04001, EC 4.2.1.33). Catalysed by 3-isopropylmalate/(R)-2-methylmalate dehydratase large subunit: leuC; 3-isopropylmalate/(R)-2-methylmalate dehydratase small subunit: leuD.
(3) (2R,3S)-3-Isopropylmalate => 4-Methyl-2-oxopentanoate. (2R,3S)-3-Isopropylmalate + NAD+ <=> (2S)-2-Isopropyl-3-oxosuccinate + NADH + H+ (R04426, EC 1.1.1.85). Catalysed by 3-isopropylmalate dehydrogenase: leuB (KCF3NO3_38780). Then: 4-Methyl-2-oxopentanoate + CO2 <=> (2S)-2-Isopropyl-3-oxosuccinate (R01652). Non-enzymatic.

Heme biosynthesis, plants and bacteria, glutamate => heme (module M00121, partly present):
(1) L-Glutamate <=> L-Glutamyl-tRNA(Glu). tRNA(Glu) + L-Glutamate + ATP <=> L-Glutamyl-tRNA(Glu) + Diphosphate + AMP (R05578, EC 6.1.1.17). Catalysed by glutamyl-tRNA synthetase: gltX (KCF3NO3_10680).
(2) L-Glutamyl-tRNA(Glu) <=> (S)-4-Amino-5-oxopentanoate. L-Glutamyl-tRNA(Glu) + NADPH + H+ <=> (S)-4-Amino-5-oxopentanoate + tRNA(Glu) + NADP+ (R04109, EC 1.2.1.70). Catalysed by glutamyl-tRNA reductase: hemA (KCF3NO3_17840).
(3) (S)-4-Amino-5-oxopentanoate <=> 5-Aminolevulinate. 5-Aminolevulinate <=> (S)-4-Amino-5-oxopentanoate (R02272, EC 5.4.3.8). Catalysed by glutamate-1-semialdehyde 2,1-aminomutase: hemL (KCF3NO3_03570).
(4) 5-Aminolevulinate <=> Porphobilinogen. 2 5-Aminolevulinate <=> Porphobilinogen + 2 H2O (R00036, EC 4.2.1.24). Catalysed by porphobilinogen synthase: hemB (KCF3NO3_04870).
(5) Porphobilinogen <=> Hydroxymethylbilane. 4 Porphobilinogen + H2O <=> Hydroxymethylbilane + 4 Ammonia (R00084, EC 2.5.1.61). Catalysed by hydroxymethylbilane synthase: hemC (KCF3NO3_17830).
(6) Hydroxymethylbilane <=> Uroporphyrinogen III. Reaction R03165.
(7) Uroporphyrinogen III <=> Coproporphyrinogen III. Uroporphyrinogen III <=> Coproporphyrinogen III + 4 CO2 (R03197, EC 4.1.1.37). Catalysed by uroporphyrinogen decarboxylase: hemE (KCF3NO3_17810).
(8) Coproporphyrinogen III <=> Protoporphyrinogen IX. Coproporphyrinogen III + 2 S-Adenosyl-L-methionine <=> Protoporphyrinogen IX + 2 CO2 + 2 L-Methionine + 2 5'-Deoxyadenosine (R06895, EC 1.3.98.3). Catalysed by oxygen-independent coproporphyrinogen III oxidase: hemN (KCF3NO3_31840).
(9) Protoporphyrinogen IX => Protoporphyrin. Protoporphyrinogen IX + 3 Acceptor <=> Protoporphyrin + 3 Reduced acceptor (R12605, EC 1.3.99.-). Catalysed by protoporphyrinogen IX oxidase: hemJ (KCF3NO3_30300).
(10) Protoporphyrin <=> Heme. Protoporphyrin + Fe2+ <=> Heme + 2 H+ (R00310, EC 4.98.1.1). Catalysed by protoporphyrin/coproporphyrin ferrochelatase: hemH (KCF3NO3_07360).

Lysine biosynthesis, DAP aminotransferase pathway, aspartate => lysine (module M00527, partly present):
(1) L-Aspartate <=> 4-Phospho-L-aspartate. ATP + L-Aspartate <=> ADP + 4-Phospho-L-aspartate (R00480, EC 2.7.2.4). Catalysed by aspartate kinase: KCF3NO3_02920; bifunctional aspartokinase / homoserine dehydrogenase 1: thrA (KCF3NO3_07570).
(2) 4-Phospho-L-aspartate <=> L-Aspartate 4-semialdehyde. Reaction R02291.
(3) L-Aspartate 4-semialdehyde <=> (2S,4S)-4-Hydroxy-2,3,4,5-tetrahydrodipicolinate. Reaction R10147.
(4) (2S,4S)-4-Hydroxy-2,3,4,5-tetrahydrodipicolinate <=> 2,3,4,5-Tetrahydrodipicolinate. 2,3,4,5-Tetrahydrodipicolinate + NAD+ + H2O <=> (2S,4S)-4-Hydroxy-2,3,4,5-tetrahydrodipicolinate + NADH + H+ (R04198, EC 1.17.1.8). Catalysed by 4-hydroxy-tetrahydrodipicolinate reductase: dapB (KCF3NO3_27440). Alternatively: 2,3,4,5-Tetrahydrodipicolinate + NADP+ + H2O <=> (2S,4S)-4-Hydroxy-2,3,4,5-tetrahydrodipicolinate + NADPH + H+ (R04199, EC 1.17.1.8). Catalysed by 4-hydroxy-tetrahydrodipicolinate reductase: dapB.
(5) 2,3,4,5-Tetrahydrodipicolinate <=> LL-2,6-Diaminoheptanedioate. Reaction R07613.
(6) LL-2,6-Diaminoheptanedioate <=> meso-2,6-Diaminoheptanedioate (R02735, EC 5.1.1.7). Catalysed by diaminopimelate epimerase: dapF (KCF3NO3_31790).
(7) meso-2,6-Diaminoheptanedioate <=> L-Lysine. meso-2,6-Diaminoheptanedioate <=> L-Lysine + CO2 (R00451, EC 4.1.1.20). Catalysed by diaminopimelate decarboxylase: lysA (KCF3NO3_13220).

Threonine biosynthesis, aspartate => homoserine => threonine (module M00018, partly present):
(1) L-Aspartate <=> 4-Phospho-L-aspartate. Reaction R00480 (KCF3NO3_02920, thrA), as in step 1 of module M00527.
(2) 4-Phospho-L-aspartate <=> L-Aspartate 4-semialdehyde. Reaction R02291.
(3) L-Aspartate 4-semialdehyde <=> L-Homoserine. L-Homoserine + NAD+ <=> L-Aspartate 4-semialdehyde + NADH + H+ (R01773, EC 1.1.1.3). Catalysed by bifunctional aspartokinase / homoserine dehydrogenase 1: thrA. Alternatively: L-Homoserine + NADP+ <=> L-Aspartate 4-semialdehyde + NADPH + H+ (R01775, EC 1.1.1.3). Catalysed by bifunctional aspartokinase / homoserine dehydrogenase 1: thrA.
(4) L-Homoserine <=> O-Phospho-L-homoserine. Reaction R01771.
(5) O-Phospho-L-homoserine <=> L-Threonine. O-Phospho-L-homoserine + H2O <=> L-Threonine + Orthophosphate (R01466, EC 4.2.3.1). Catalysed by threonine synthase: thrC (KCF3NO3_07590).

Further reactions:
  Acetyl-CoA <=> Acetoacetyl-CoA. 2 Acetyl-CoA <=> CoA + Acetoacetyl-CoA (R00238, EC 2.3.1.9). Catalysed by acetyl-CoA C-acetyltransferase: KCF3NO3_37010.
  Isopentenyl diphosphate <=> Dimethylallyl diphosphate (R01123, EC 5.3.3.2). Catalysed by isopentenyl-diphosphate Delta-isomerase: idi (KCF3NO3_31090).
  Isochorismate <=> 2-Succinyl-5-enolpyruvyl-6-hydroxy-3-cyclohexene-1-carboxylate. Isochorismate + 2-Oxoglutarate <=> 2-Succinyl-5-enolpyruvyl-6-hydroxy-3-cyclohexene-1-carboxylate + CO2 (R08165, EC 2.2.1.9). Catalysed by 2-succinyl-5-enolpyruvyl-6-hydroxy-3-cyclohexene-1-carboxylate synthase: menD (KCF3NO3_14530).
  (1R,6R)-6-Hydroxy-2-succinylcyclohexa-2,4-diene-1-carboxylate <=> 2-Succinylbenzoate. 2-Succinylbenzoate + H2O <=> (1R,6R)-6-Hydroxy-2-succinylcyclohexa-2,4-diene-1-carboxylate (R04031, EC 4.2.1.113). Catalysed by o-succinylbenzoate synthase: KCF3NO3_02900.
  Glycine <=> Ammonia. Glycine + Tetrahydrofolate + NAD+ <=> 5,10-Methylenetetrahydrofolate + Ammonia + CO2 + NADH + H+ (R01221, EC 1.4.1.27). Catalysed by glycine cleavage system P protein (glycine dehydrogenase): gcvP (KCF3NO3_45240); dihydrolipoyl dehydrogenase: lpdA_1 (KCF3NO3_31650), lpdA_2 (KCF3NO3_42890), lpdA_3 (KCF3NO3_47940); glycine cleavage system T protein (aminomethyltransferase): gcvT (KCF3NO3_31070); glycine cleavage system H protein: gcvH (KCF3NO3_22590).
  GTP <=> 2,5-Diamino-6-(5-phospho-D-ribosylamino)pyrimidin-4(3H)-one. GTP + 4 H2O <=> Formate + 2,5-Diamino-6-(5-phospho-D-ribosylamino)pyrimidin-4(3H)-one + 2 Orthophosphate (R00425, EC 3.5.4.25). Catalysed by 3,4-dihydroxy 2-butanone 4-phosphate synthase / GTP cyclohydrolase II: ribB_1 (KCF3NO3_07280).
  2,5-Diamino-6-(5-phospho-D-ribosylamino)pyrimidin-4(3H)-one <=> 5-Amino-6-(5'-phosphoribosylamino)uracil. 2,5-Diamino-6-(5-phospho-D-ribosylamino)pyrimidin-4(3H)-one + H2O <=> 5-Amino-6-(5'-phosphoribosylamino)uracil + Ammonia (R03459, EC 3.5.4.26). Catalysed by diaminohydroxyphosphoribosylaminopyrimidine deaminase / 5-amino-6-(5-phosphoribosylamino)uracil reductase: ribD (KCF3NO3_23500).
  5-Amino-6-(5'-phosphoribosylamino)uracil <=> 5-Amino-6-(5'-phospho-D-ribitylamino)uracil. 5-Amino-6-(5'-phospho-D-ribitylamino)uracil + NADP+ <=> 5-Amino-6-(5'-phosphoribosylamino)uracil + NADPH + H+ (R03458, EC 1.1.1.193). Catalysed by diaminohydroxyphosphoribosylaminopyrimidine deaminase / 5-amino-6-(5-phosphoribosylamino)uracil reductase: ribD.
  D-Ribulose 5-phosphate <=> L-3,4-Dihydroxybutan-2-one 4-phosphate. D-Ribulose 5-phosphate <=> L-3,4-Dihydroxybutan-2-one 4-phosphate + Formate (R07281, EC 4.1.99.12). Catalysed by 3,4-dihydroxy 2-butanone 4-phosphate synthase: ribB_2 (KCF3NO3_09050); 3,4-dihydroxy 2-butanone 4-phosphate synthase / GTP cyclohydrolase II: ribB_1.
  5-Amino-6-(1-D-ribitylamino)uracil + L-3,4-Dihydroxybutan-2-one 4-phosphate <=> 6,7-Dimethyl-8-(D-ribityl)lumazine. 5-Amino-6-(1-D-ribitylamino)uracil + L-3,4-Dihydroxybutan-2-one 4-phosphate <=> 6,7-Dimethyl-8-(D-ribityl)lumazine + 2 H2O + Orthophosphate (R04457, EC 2.5.1.78). Catalysed by 6,7-dimethyl-8-ribityllumazine synthase: ribH (KCF3NO3_17570).
  1,4-Dihydroxy-2-naphthoate + all-trans-Polyprenyl diphosphate <=> Demethylmenaquinol. all-trans-Polyprenyl diphosphate + 1,4-Dihydroxy-2-naphthoate <=> Demethylmenaquinol + Diphosphate + CO2 (R10757, EC 2.5.1.74). Catalysed by 1,4-dihydroxy-2-naphthoate polyprenyltransferase: menA (KCF3NO3_41520).
  Demethylmenaquinol <=> Menaquinol. Demethylmenaquinol + S-Adenosyl-L-methionine <=> Menaquinol + S-Adenosyl-L-homocysteine (R09736, EC 2.1.1.163). Catalysed by demethylmenaquinone methyltransferase / 2-methoxy-6-polyprenyl-1,4-benzoquinol methylase: ubiE (KCF3NO3_30930).
  2-Methoxy-6-all-trans-polyprenyl-1,4-benzoquinol <=> 5-Methoxy-2-methyl-3-(all-trans-polyprenyl)benzene-1,4-diol. S-Adenosyl-L-methionine + 2-Methoxy-6-all-trans-polyprenyl-1,4-benzoquinol <=> S-Adenosyl-L-homocysteine + 5-Methoxy-2-methyl-3-(all-trans-polyprenyl)benzene-1,4-diol (R09737, EC 2.1.1.201). Catalysed by demethylmenaquinone methyltransferase / 2-methoxy-6-polyprenyl-1,4-benzoquinol methylase: ubiE.
  3,4-Dihydroxy-L-phenylalanine <=> 4,5-seco-Dopa. 3,4-Dihydroxy-L-phenylalanine + Oxygen <=> 4,5-seco-Dopa (R08836, EC 1.13.11.-). Catalysed by 4,5-DOPA dioxygenase extradiol: ygiD (KCF3NO3_22720).
  D-Mannose 6-phosphate <=> D-Mannose 1-phosphate (R01818, EC 5.4.2.8). Catalysed by phosphomannomutase: glmM (KCF3NO3_15350).
  Indoleglycerol phosphate <=> Indole. Indoleglycerol phosphate <=> Indole + D-Glyceraldehyde 3-phosphate (R02340, EC 4.2.1.20). Catalysed by tryptophan synthase alpha chain: trpA.
  L-Methionine <=> S-Adenosyl-L-methionine. Orthophosphate + Diphosphate + S-Adenosyl-L-methionine <=> ATP + L-Methionine + H2O (R00177, EC 2.5.1.6). Catalysed by S-adenosylmethionine synthetase: metK (KCF3NO3_11960).
  3-Dehydroquinate <=> 3-Dehydroshikimate. 3-Dehydroquinate <=> 3-Dehydroshikimate + H2O (R03084, EC 4.2.1.10). Catalysed by 3-dehydroquinate dehydratase II: aroQ (KCF3NO3_19650).
  Shikimate <=> Shikimate 3-phosphate. ATP + Shikimate <=> ADP + Shikimate 3-phosphate (R02412, EC 2.7.1.71). Catalysed by shikimate kinase: KCF3NO3_24790.
  5-O-(1-Carboxyvinyl)-3-phosphoshikimate <=> Chorismate. 5-O-(1-Carboxyvinyl)-3-phosphoshikimate <=> Chorismate + Orthophosphate (R01714, EC 4.2.3.5). Catalysed by chorismate synthase: aroC (KCF3NO3_07680).
  (R)-5-Diphosphomevalonate <=> Isopentenyl diphosphate. ATP + (R)-5-Diphosphomevalonate <=> ADP + Orthophosphate + Isopentenyl diphosphate + CO2 (R01121, EC 4.1.1.33). Catalysed by diphosphomevalonate decarboxylase: mvaD (KCF3NO3_02320).
  Amylose <=> Starch (R02110, EC 2.4.1.18). Catalysed by 1,4-alpha-glucan branching enzyme: glgB (KCF3NO3_42350).
  L-Glutamine <=> Carbamoyl phosphate. 2 ATP + L-Glutamine + HCO3- + H2O <=> 2 ADP + Orthophosphate + L-Glutamate + Carbamoyl phosphate (R00575, EC 6.3.5.5). Catalysed by carbamoyl-phosphate synthase large subunit: carB (KCF3NO3_32220).
